Cyanoamino acid metabolism in Bacteroides intestinalis
Subsystem of 329854.497 (emmamglass/ProbioticsAndWomensHealth), a genome-scale metabolic model of Bacteroides intestinalis. It holds 3 reactions and 20 genes.
The model file names no subsystems; reactions are grouped by the subsystem or pathway that their identifiers have in BiGG, VMH, KEGG or MetaCyc, so a group may be only a fragment of its pathway.
Identifiers like bis:DXK01_002555 are KEGG genes, often of other species, which seem to stand in for this genome's matching genes.

1. (R)-Prunasin beta-D-glucohydrolase, EC 3.2.1.118
   H2O + (R)-Prunasin ⇌ Mandelonitrile + ALPHA-D-GLUCOSE  (cytosol)
   Genes: bis:DXK01_002555 or bis:DXK01_003930 or bis:DXK01_002480 or dun:FDZ78_00815 or bis:DXK01_008735 or bis:DXK01_019555 or bis:DXK01_005890 or bis:DXK01_005260 or bis:DXK01_011185 or bis:DXK01_003035 or bis:DXK01_003420 or bis:DXK01_012840 or bis:DXK01_012955 or lpk:LACPI_0678 or salh:HMF8227_00894 or bis:DXK01_002960 or bis:DXK01_008695 or sde:Sde_0475 or bis:DXK01_011595 or bfs:BF9343_2818

2. amygdalin beta-glucosidase, EC 3.2.1.117
   (R)-Prunasin + ALPHA-D-GLUCOSE ⇌ (R)-Amygdalin + H2O  (cytosol)
   Genes: bis:DXK01_002555 or bis:DXK01_003930 or bis:DXK01_002480 or dun:FDZ78_00815 or bis:DXK01_008735 or bis:DXK01_019555 or bis:DXK01_005890 or bis:DXK01_005260 or bis:DXK01_011185 or bis:DXK01_003035 or bis:DXK01_003420 or bis:DXK01_012840 or bis:DXK01_012955 or lpk:LACPI_0678 or salh:HMF8227_00894 or bis:DXK01_002960 or bis:DXK01_008695 or sde:Sde_0475 or bis:DXK01_011595 or bfs:BF9343_2818

3. rxn40387_c
   UDP-glucose + (R)-Prunasin ⇌ UDP + (R)-Amygdalin  (cytosol)